Leukotriene metabolism in an organism that the file does not name (part 8 of 9)
Subsystem of ecMouseGEM_batch (ecModels, model), a genome-scale metabolic model of an organism that the file does not name. It holds 1833 reactions and 190 genes.

reaction | equation | compartment | EC | gene rule | PMID
(reversible) (No3) | 2.9551e-10 prot_P00186 [cytosol] + pmet_MA-R01152_REV [peroxisome] => 5-oxo-6-trans-LTB4 [peroxisome] + H+ [peroxisome] + NADPH [peroxisome] | several | - | Cyp1a2 | -
(reversible) (No4) | 2.9551e-10 prot_Q64429 [cytosol] + pmet_MA-R01152_REV [peroxisome] => 5-oxo-6-trans-LTB4 [peroxisome] + H+ [peroxisome] + NADPH [peroxisome] | several | - | Cyp1b1 | -
(reversible) (No5) | 2.1701e-06 prot_P15392 [cytosol] + pmet_MA-R01152_REV [peroxisome] => 5-oxo-6-trans-LTB4 [peroxisome] + H+ [peroxisome] + NADPH [peroxisome] | several | - | Cyp2a4 | -
(reversible) (No6) | 2.1701e-06 prot_O55071 [cytosol] + pmet_MA-R01152_REV [peroxisome] => 5-oxo-6-trans-LTB4 [peroxisome] + H+ [peroxisome] + NADPH [peroxisome] | several | - | Cyp2b19 | -
(reversible) (No7) | 2.1701e-06 prot_P12790 [cytosol] + pmet_MA-R01152_REV [peroxisome] => 5-oxo-6-trans-LTB4 [peroxisome] + H+ [peroxisome] + NADPH [peroxisome] | several | - | Cyp2b9 | -
(reversible) (No8) | 2.1701e-06 prot_Q64458 [cytosol] + pmet_MA-R01152_REV [peroxisome] => 5-oxo-6-trans-LTB4 [peroxisome] + H+ [peroxisome] + NADPH [peroxisome] | several | - | Cyp2c29 | -
(reversible) (No9) | 2.1701e-06 prot_P56655 [cytosol] + pmet_MA-R01152_REV [peroxisome] => 5-oxo-6-trans-LTB4 [peroxisome] + H+ [peroxisome] + NADPH [peroxisome] | several | - | Cyp2c38 | -
(reversible) (No10) | 2.1701e-06 prot_P56656 [cytosol] + pmet_MA-R01152_REV [peroxisome] => 5-oxo-6-trans-LTB4 [peroxisome] + H+ [peroxisome] + NADPH [peroxisome] | several | - | Cyp2c39 | -
(reversible) (No11) | 2.1701e-06 prot_Q9D816 [cytosol] + pmet_MA-R01152_REV [peroxisome] => 5-oxo-6-trans-LTB4 [peroxisome] + H+ [peroxisome] + NADPH [peroxisome] | several | - | Cyp2c55 | -
(reversible) (No12) | 2.9394e-05 prot_Q05421 [cytosol] + pmet_MA-R01152_REV [peroxisome] => 5-oxo-6-trans-LTB4 [peroxisome] + H+ [peroxisome] + NADPH [peroxisome] | several | - | - | -
(reversible) (No13) | 2.1701e-06 prot_P33267 [cytosol] + pmet_MA-R01152_REV [peroxisome] => 5-oxo-6-trans-LTB4 [peroxisome] + H+ [peroxisome] + NADPH [peroxisome] | several | - | - | -
(reversible) (No14) | 2.1701e-06 prot_O54750 [cytosol] + pmet_MA-R01152_REV [peroxisome] => 5-oxo-6-trans-LTB4 [peroxisome] + H+ [peroxisome] + NADPH [peroxisome] | several | - | Cyp2e1 | -
(reversible) (No15) | 2.1701e-06 prot_Q9DBX6 [cytosol] + pmet_MA-R01152_REV [peroxisome] => 5-oxo-6-trans-LTB4 [peroxisome] + H+ [peroxisome] + NADPH [peroxisome] | several | - | Cyp2f2 | -
(reversible) (No16) | 2.1701e-06 prot_Q9CX98 [cytosol] + pmet_MA-R01152_REV [peroxisome] => 5-oxo-6-trans-LTB4 [peroxisome] + H+ [peroxisome] + NADPH [peroxisome] | several | - | Cyp2j6 | -
(reversible) (No17) | 2.1701e-06 prot_Q64464 [cytosol] + pmet_MA-R01152_REV [peroxisome] => 5-oxo-6-trans-LTB4 [peroxisome] + H+ [peroxisome] + NADPH [peroxisome] | several | - | - | -
(reversible) (No18) | 2.1701e-06 prot_O09158 [cytosol] + pmet_MA-R01152_REV [peroxisome] => 5-oxo-6-trans-LTB4 [peroxisome] + H+ [peroxisome] + NADPH [peroxisome] | several | - | Cyp2s1 | -
(reversible) (No19) | 2.1701e-06 prot_Q64462 [cytosol] + pmet_MA-R01152_REV [peroxisome] => 5-oxo-6-trans-LTB4 [peroxisome] + H+ [peroxisome] + NADPH [peroxisome] | several | - | Cyp2u1 | -
(reversible) (No20) | 2.1701e-06 prot_Q9EP75 [cytosol] + pmet_MA-R01152_REV [peroxisome] => 5-oxo-6-trans-LTB4 [peroxisome] + H+ [peroxisome] + NADPH [peroxisome] | several | - | Cyp3a13 | -
(reversible) (No21) | 2.1701e-06 prot_Q6A152 [cytosol] + pmet_MA-R01152_REV [peroxisome] => 5-oxo-6-trans-LTB4 [peroxisome] + H+ [peroxisome] + NADPH [peroxisome] | several | - | Cyp3a25 | -
(reversible) (arm) | 6,7-dihydro-5-oxo-LTB4 + ATP + CoA => pmet_MA-R01160_REV | peroxisome | - | Acsbg1 or Acsbg2 or Acsl1 or Acsl3 or Acsl4 or Acsl5 or Acsl6 or Meikin or Slc27a2 | -
(reversible) (No1) | 4.6296e-05 prot_Q99PU5 [cytosol] + pmet_MA-R01160_REV [peroxisome] => 5-oxo-12(R)-hydroxy-eicosa-(8E,10E,14Z)-trienoyl-CoA [peroxisome] + AMP [peroxisome] + PPi [peroxisome] | several | - | Acsbg1 | -
(arm) | 5-oxo-12(R)-hydroxy-eicosa-(8E,10E,14Z)-trienoyl-CoA + AMP + PPi => pmet_MA-R01160 | peroxisome | - | Acsbg1 or Acsbg2 or Acsl1 or Acsl3 or Acsl4 or Acsl5 or Acsl6 or Meikin or Slc27a2 | -
(No1) | 4.6296e-05 prot_Q99PU5 [cytosol] + pmet_MA-R01160 [peroxisome] => 6,7-dihydro-5-oxo-LTB4 [peroxisome] + ATP [peroxisome] + CoA [peroxisome] | several | - | Acsbg1 | -
(No2) | 4.6296e-05 prot_Q2XU92 [cytosol] + pmet_MA-R01160 [peroxisome] => 6,7-dihydro-5-oxo-LTB4 [peroxisome] + ATP [peroxisome] + CoA [peroxisome] | several | - | Acsbg2 | -
(No3) | 4.6296e-05 prot_P41216 [cytosol] + pmet_MA-R01160 [peroxisome] => 6,7-dihydro-5-oxo-LTB4 [peroxisome] + ATP [peroxisome] + CoA [peroxisome] | several | - | Acsl1 | -
(No4) | 4.6296e-05 prot_Q9CZW4 [cytosol] + pmet_MA-R01160 [peroxisome] => 6,7-dihydro-5-oxo-LTB4 [peroxisome] + ATP [peroxisome] + CoA [peroxisome] | several | - | Acsl3 | -
(No5) | 4.6296e-05 prot_Q9QUJ7 [cytosol] + pmet_MA-R01160 [peroxisome] => 6,7-dihydro-5-oxo-LTB4 [peroxisome] + ATP [peroxisome] + CoA [peroxisome] | several | - | Acsl4 | -
(No6) | 4.6296e-05 prot_Q8JZR0 [cytosol] + pmet_MA-R01160 [peroxisome] => 6,7-dihydro-5-oxo-LTB4 [peroxisome] + ATP [peroxisome] + CoA [peroxisome] | several | - | Acsl5 | -
(No7) | 4.6296e-05 prot_Q91WC3 [cytosol] + pmet_MA-R01160 [peroxisome] => 6,7-dihydro-5-oxo-LTB4 [peroxisome] + ATP [peroxisome] + CoA [peroxisome] | several | - | Acsl6 | -
(No8) | 4.6296e-05 prot_Q5F2C3 [cytosol] + pmet_MA-R01160 [peroxisome] => 6,7-dihydro-5-oxo-LTB4 [peroxisome] + ATP [peroxisome] + CoA [peroxisome] | several | - | Meikin | -
(No9) | 4.6296e-05 prot_O35488 [cytosol] + pmet_MA-R01160 [peroxisome] => 6,7-dihydro-5-oxo-LTB4 [peroxisome] + ATP [peroxisome] + CoA [peroxisome] | several | - | Slc27a2 | -
(arm) | 5-oxo-12(R)-hydroxy-eicosa-(8E,10E,14Z)-trienoyl-CoA + O2 => pmet_MA-R01162 | peroxisome | - | Acox1 or Acox3 | -
(No1) | 8.0051e-05 prot_Q9R0H0 [cytosol] + pmet_MA-R01162 [peroxisome] => 5-oxo-12(R)-hydroxy-eicosa-(2E,8E,10E,14Z)-tetraenoyl-CoA [peroxisome] + H2O2 [peroxisome] | several | - | Acox1 | -
(No1) | 5-oxo-12(R)-hydroxy-eicosa-(2E,8E,10E,14Z)-tetraenoyl-CoA [peroxisome] + H2O [peroxisome] + 4.9017e-08 prot_Q8BMS1 [cytosol] + 4.9017e-08 prot_Q9DBM2 [cytosol] + 4.9017e-08 prot_P42125 [cytosol] + 4.9017e-08 prot_Q9WUR2 [cytosol] => 3(S),12(R)-dihydroxy-5-oxo-eicosa-(8E,10E,14Z)-trienoyl-CoA [peroxisome] | several | - | Eci1 and Eci2 and Ehhadh and Hadha | -
(arm) | 3(S),12(R)-dihydroxy-5-oxo-eicosa-(8E,10E,14Z)-trienoyl-CoA + NAD+ => pmet_MA-R01166 | peroxisome | - | (Acaa1a and Ehhadh and Hsd17b4) or (Acaa1b and Ehhadh and Hsd17b4) | -
(No1) | 1.5288e-07 prot_Q9DBM2 [cytosol] + 1.5288e-07 prot_P51660 [cytosol] + 1.5288e-07 prot_Q921H8 [cytosol] + pmet_MA-R01166 [peroxisome] => 3,5-dioxo-12(R)-hydroxy-eicosa-(8E,10E,14Z)-trienoyl-CoA [peroxisome] + H+ [peroxisome] + NADH [peroxisome] | several | - | Acaa1a and Ehhadh and Hsd17b4 | -
(arm) | 3,5-dioxo-12(R)-hydroxy-eicosa-(8E,10E,14Z)-trienoyl-CoA + CoA => pmet_MA-R01168 | peroxisome | - | (Acaa1a and Myo5b) or (Acaa1b and Myo5b) | -
(No1) | 1.8769e-05 prot_Q921H8 [cytosol] + 1.8769e-05 prot_P21271 [cytosol] + pmet_MA-R01168 [peroxisome] => 3-oxo-10(R)-hydroxy-octadeca-(6E,8E,12Z)-trienoyl-CoA [peroxisome] + acetyl-CoA [peroxisome] | several | - | Acaa1a and Myo5b | -
(arm) | 3-oxo-10(R)-hydroxy-octadeca-(6E,8E,12Z)-trienoyl-CoA + H2O => pmet_MA-R01171 | peroxisome | - | Acot1 or Acot2 or Acot3 or Acot4 or Acot6 or Acot7 or Baat | -
(No1) | 6.1728e-07 prot_O55137 [cytosol] + pmet_MA-R01171 [peroxisome] => 3-oxo-10(R)-hydroxy-octadeca-(6E,8E,12Z)-trienoate [peroxisome] + CoA [peroxisome] + H+ [peroxisome] | several | - | Acot1 | -
(No2) | 6.1728e-07 prot_Q9QYR9 [cytosol] + pmet_MA-R01171 [peroxisome] => 3-oxo-10(R)-hydroxy-octadeca-(6E,8E,12Z)-trienoate [peroxisome] + CoA [peroxisome] + H+ [peroxisome] | several | - | Acot2 | -
(No3) | 6.1728e-07 prot_Q9QYR7 [cytosol] + pmet_MA-R01171 [peroxisome] => 3-oxo-10(R)-hydroxy-octadeca-(6E,8E,12Z)-trienoate [peroxisome] + CoA [peroxisome] + H+ [peroxisome] | several | - | Acot3 | -
(No4) | 6.1728e-07 prot_Q8BWN8 [cytosol] + pmet_MA-R01171 [peroxisome] => 3-oxo-10(R)-hydroxy-octadeca-(6E,8E,12Z)-trienoate [peroxisome] + CoA [peroxisome] + H+ [peroxisome] | several | - | Acot4 | -
(No5) | 6.1728e-07 prot_Q32Q92 [cytosol] + pmet_MA-R01171 [peroxisome] => 3-oxo-10(R)-hydroxy-octadeca-(6E,8E,12Z)-trienoate [peroxisome] + CoA [peroxisome] + H+ [peroxisome] | several | - | Acot6 | -
(No6) | 6.1728e-07 prot_Q91V12 [cytosol] + pmet_MA-R01171 [peroxisome] => 3-oxo-10(R)-hydroxy-octadeca-(6E,8E,12Z)-trienoate [peroxisome] + CoA [peroxisome] + H+ [peroxisome] | several | - | Acot7 | -
(No7) | 6.1728e-07 prot_Q91X34 [cytosol] + pmet_MA-R01171 [peroxisome] => 3-oxo-10(R)-hydroxy-octadeca-(6E,8E,12Z)-trienoate [peroxisome] + CoA [peroxisome] + H+ [peroxisome] | several | - | Baat | -
(No2) | 1.8769e-05 prot_Q8VCH0 [cytosol] + 1.8769e-05 prot_P21271 [cytosol] + pmet_MA-R01168 [peroxisome] => 3-oxo-10(R)-hydroxy-octadeca-(6E,8E,12Z)-trienoyl-CoA [peroxisome] + acetyl-CoA [peroxisome] | several | - | Acaa1b and Myo5b | -
(No2) | 1.5288e-07 prot_Q9DBM2 [cytosol] + 1.5288e-07 prot_P51660 [cytosol] + 1.5288e-07 prot_Q8VCH0 [cytosol] + pmet_MA-R01166 [peroxisome] => 3,5-dioxo-12(R)-hydroxy-eicosa-(8E,10E,14Z)-trienoyl-CoA [peroxisome] + H+ [peroxisome] + NADH [peroxisome] | several | - | Acaa1b and Ehhadh and Hsd17b4 | -
(No2) | 8.0051e-05 prot_Q9EPL9 [cytosol] + pmet_MA-R01162 [peroxisome] => 5-oxo-12(R)-hydroxy-eicosa-(2E,8E,10E,14Z)-tetraenoyl-CoA [peroxisome] + H2O2 [peroxisome] | several | - | Acox3 | -
(reversible) (No2) | 4.6296e-05 prot_Q2XU92 [cytosol] + pmet_MA-R01160_REV [peroxisome] => 5-oxo-12(R)-hydroxy-eicosa-(8E,10E,14Z)-trienoyl-CoA [peroxisome] + AMP [peroxisome] + PPi [peroxisome] | several | - | Acsbg2 | -
(reversible) (No3) | 4.6296e-05 prot_P41216 [cytosol] + pmet_MA-R01160_REV [peroxisome] => 5-oxo-12(R)-hydroxy-eicosa-(8E,10E,14Z)-trienoyl-CoA [peroxisome] + AMP [peroxisome] + PPi [peroxisome] | several | - | Acsl1 | -
(reversible) (No4) | 4.6296e-05 prot_Q9CZW4 [cytosol] + pmet_MA-R01160_REV [peroxisome] => 5-oxo-12(R)-hydroxy-eicosa-(8E,10E,14Z)-trienoyl-CoA [peroxisome] + AMP [peroxisome] + PPi [peroxisome] | several | - | Acsl3 | -
(reversible) (No5) | 4.6296e-05 prot_Q9QUJ7 [cytosol] + pmet_MA-R01160_REV [peroxisome] => 5-oxo-12(R)-hydroxy-eicosa-(8E,10E,14Z)-trienoyl-CoA [peroxisome] + AMP [peroxisome] + PPi [peroxisome] | several | - | Acsl4 | -
(reversible) (No6) | 4.6296e-05 prot_Q8JZR0 [cytosol] + pmet_MA-R01160_REV [peroxisome] => 5-oxo-12(R)-hydroxy-eicosa-(8E,10E,14Z)-trienoyl-CoA [peroxisome] + AMP [peroxisome] + PPi [peroxisome] | several | - | Acsl5 | -
(reversible) (No7) | 4.6296e-05 prot_Q91WC3 [cytosol] + pmet_MA-R01160_REV [peroxisome] => 5-oxo-12(R)-hydroxy-eicosa-(8E,10E,14Z)-trienoyl-CoA [peroxisome] + AMP [peroxisome] + PPi [peroxisome] | several | - | Acsl6 | -
(reversible) (No8) | 4.6296e-05 prot_Q5F2C3 [cytosol] + pmet_MA-R01160_REV [peroxisome] => 5-oxo-12(R)-hydroxy-eicosa-(8E,10E,14Z)-trienoyl-CoA [peroxisome] + AMP [peroxisome] + PPi [peroxisome] | several | - | Meikin | -
(reversible) (No9) | 4.6296e-05 prot_O35488 [cytosol] + pmet_MA-R01160_REV [peroxisome] => 5-oxo-12(R)-hydroxy-eicosa-(8E,10E,14Z)-trienoyl-CoA [peroxisome] + AMP [peroxisome] + PPi [peroxisome] | several | - | Slc27a2 | -
(reversible) (No2) | 2.9551e-10 prot_P00184 [cytosol] + pmet_MA-R01156_REV [peroxisome] => 6,7-dihydro-5-oxo-LTB4 [peroxisome] + H+ [peroxisome] + NADPH [peroxisome] | several | - | Cyp1a1 | -
(reversible) (No3) | 2.9551e-10 prot_P00186 [cytosol] + pmet_MA-R01156_REV [peroxisome] => 6,7-dihydro-5-oxo-LTB4 [peroxisome] + H+ [peroxisome] + NADPH [peroxisome] | several | - | Cyp1a2 | -
(reversible) (No4) | 2.9551e-10 prot_Q64429 [cytosol] + pmet_MA-R01156_REV [peroxisome] => 6,7-dihydro-5-oxo-LTB4 [peroxisome] + H+ [peroxisome] + NADPH [peroxisome] | several | - | Cyp1b1 | -
(reversible) (No5) | 2.1701e-06 prot_P15392 [cytosol] + pmet_MA-R01156_REV [peroxisome] => 6,7-dihydro-5-oxo-LTB4 [peroxisome] + H+ [peroxisome] + NADPH [peroxisome] | several | - | Cyp2a4 | -
(reversible) (No6) | 2.1701e-06 prot_O55071 [cytosol] + pmet_MA-R01156_REV [peroxisome] => 6,7-dihydro-5-oxo-LTB4 [peroxisome] + H+ [peroxisome] + NADPH [peroxisome] | several | - | Cyp2b19 | -
(reversible) (No7) | 2.1701e-06 prot_P12790 [cytosol] + pmet_MA-R01156_REV [peroxisome] => 6,7-dihydro-5-oxo-LTB4 [peroxisome] + H+ [peroxisome] + NADPH [peroxisome] | several | - | Cyp2b9 | -
(reversible) (No8) | 2.1701e-06 prot_Q64458 [cytosol] + pmet_MA-R01156_REV [peroxisome] => 6,7-dihydro-5-oxo-LTB4 [peroxisome] + H+ [peroxisome] + NADPH [peroxisome] | several | - | Cyp2c29 | -
(reversible) (No9) | 2.1701e-06 prot_P56655 [cytosol] + pmet_MA-R01156_REV [peroxisome] => 6,7-dihydro-5-oxo-LTB4 [peroxisome] + H+ [peroxisome] + NADPH [peroxisome] | several | - | Cyp2c38 | -
(reversible) (No10) | 2.1701e-06 prot_P56656 [cytosol] + pmet_MA-R01156_REV [peroxisome] => 6,7-dihydro-5-oxo-LTB4 [peroxisome] + H+ [peroxisome] + NADPH [peroxisome] | several | - | Cyp2c39 | -
(reversible) (No11) | 2.1701e-06 prot_Q9D816 [cytosol] + pmet_MA-R01156_REV [peroxisome] => 6,7-dihydro-5-oxo-LTB4 [peroxisome] + H+ [peroxisome] + NADPH [peroxisome] | several | - | Cyp2c55 | -
(reversible) (No12) | 2.9394e-05 prot_Q05421 [cytosol] + pmet_MA-R01156_REV [peroxisome] => 6,7-dihydro-5-oxo-LTB4 [peroxisome] + H+ [peroxisome] + NADPH [peroxisome] | several | - | - | -
(reversible) (No13) | 2.1701e-06 prot_P33267 [cytosol] + pmet_MA-R01156_REV [peroxisome] => 6,7-dihydro-5-oxo-LTB4 [peroxisome] + H+ [peroxisome] + NADPH [peroxisome] | several | - | - | -
(reversible) (No14) | 2.1701e-06 prot_O54750 [cytosol] + pmet_MA-R01156_REV [peroxisome] => 6,7-dihydro-5-oxo-LTB4 [peroxisome] + H+ [peroxisome] + NADPH [peroxisome] | several | - | - | -
(reversible) (No15) | 2.1701e-06 prot_Q9DBX6 [cytosol] + pmet_MA-R01156_REV [peroxisome] => 6,7-dihydro-5-oxo-LTB4 [peroxisome] + H+ [peroxisome] + NADPH [peroxisome] | several | - | Cyp2e1 | -
(reversible) (No16) | 2.1701e-06 prot_Q9CX98 [cytosol] + pmet_MA-R01156_REV [peroxisome] => 6,7-dihydro-5-oxo-LTB4 [peroxisome] + H+ [peroxisome] + NADPH [peroxisome] | several | - | Cyp2f2 | -
(reversible) (No17) | 2.1701e-06 prot_Q64464 [cytosol] + pmet_MA-R01156_REV [peroxisome] => 6,7-dihydro-5-oxo-LTB4 [peroxisome] + H+ [peroxisome] + NADPH [peroxisome] | several | - | Cyp2j6 | -
(reversible) (No18) | 2.1701e-06 prot_O09158 [cytosol] + pmet_MA-R01156_REV [peroxisome] => 6,7-dihydro-5-oxo-LTB4 [peroxisome] + H+ [peroxisome] + NADPH [peroxisome] | several | - | - | -
(reversible) (No19) | 2.1701e-06 prot_Q64462 [cytosol] + pmet_MA-R01156_REV [peroxisome] => 6,7-dihydro-5-oxo-LTB4 [peroxisome] + H+ [peroxisome] + NADPH [peroxisome] | several | - | Cyp2s1 | -
(reversible) (No20) | 2.1701e-06 prot_Q9EP75 [cytosol] + pmet_MA-R01156_REV [peroxisome] => 6,7-dihydro-5-oxo-LTB4 [peroxisome] + H+ [peroxisome] + NADPH [peroxisome] | several | - | Cyp2u1 | -
(reversible) (No21) | 2.1701e-06 prot_Q6A152 [cytosol] + pmet_MA-R01156_REV [peroxisome] => 6,7-dihydro-5-oxo-LTB4 [peroxisome] + H+ [peroxisome] + NADPH [peroxisome] | several | - | Cyp3a13 | -
(No2) | 0.00010808 prot_P00184 [cytosol] + pmet_MA-R01156 [peroxisome] => 6,7-dihydro-LTB4 [peroxisome] + NADP+ [peroxisome] | several | - | Cyp1a1 | -
(No3) | 0.00010808 prot_P00186 [cytosol] + pmet_MA-R01156 [peroxisome] => 6,7-dihydro-LTB4 [peroxisome] + NADP+ [peroxisome] | several | - | Cyp1a2 | -
(No4) | 0.00010808 prot_Q64429 [cytosol] + pmet_MA-R01156 [peroxisome] => 6,7-dihydro-LTB4 [peroxisome] + NADP+ [peroxisome] | several | - | Cyp1b1 | -
(No5) | 0.00010808 prot_P15392 [cytosol] + pmet_MA-R01156 [peroxisome] => 6,7-dihydro-LTB4 [peroxisome] + NADP+ [peroxisome] | several | - | Cyp2a4 | -
(No6) | 0.00010808 prot_O55071 [cytosol] + pmet_MA-R01156 [peroxisome] => 6,7-dihydro-LTB4 [peroxisome] + NADP+ [peroxisome] | several | - | Cyp2b19 | -
(No7) | 0.00010808 prot_P12790 [cytosol] + pmet_MA-R01156 [peroxisome] => 6,7-dihydro-LTB4 [peroxisome] + NADP+ [peroxisome] | several | - | Cyp2b9 | -
(No8) | 0.00010808 prot_Q64458 [cytosol] + pmet_MA-R01156 [peroxisome] => 6,7-dihydro-LTB4 [peroxisome] + NADP+ [peroxisome] | several | - | Cyp2c29 | -
(No9) | 0.00010808 prot_P56655 [cytosol] + pmet_MA-R01156 [peroxisome] => 6,7-dihydro-LTB4 [peroxisome] + NADP+ [peroxisome] | several | - | Cyp2c38 | -
(No10) | 0.00010808 prot_P56656 [cytosol] + pmet_MA-R01156 [peroxisome] => 6,7-dihydro-LTB4 [peroxisome] + NADP+ [peroxisome] | several | - | Cyp2c39 | -
(No11) | 0.00010808 prot_Q9D816 [cytosol] + pmet_MA-R01156 [peroxisome] => 6,7-dihydro-LTB4 [peroxisome] + NADP+ [peroxisome] | several | - | Cyp2c55 | -
(No12) | 1.177e-05 prot_Q05421 [cytosol] + pmet_MA-R01156 [peroxisome] => 6,7-dihydro-LTB4 [peroxisome] + NADP+ [peroxisome] | several | - | - | -
(No13) | 0.00010808 prot_P33267 [cytosol] + pmet_MA-R01156 [peroxisome] => 6,7-dihydro-LTB4 [peroxisome] + NADP+ [peroxisome] | several | - | - | -
(No14) | 0.00010808 prot_O54750 [cytosol] + pmet_MA-R01156 [peroxisome] => 6,7-dihydro-LTB4 [peroxisome] + NADP+ [peroxisome] | several | - | - | -
(No15) | 4.6764e-06 prot_Q9DBX6 [cytosol] + pmet_MA-R01156 [peroxisome] => 6,7-dihydro-LTB4 [peroxisome] + NADP+ [peroxisome] | several | - | Cyp2e1 | -
(No16) | 0.00010808 prot_Q9CX98 [cytosol] + pmet_MA-R01156 [peroxisome] => 6,7-dihydro-LTB4 [peroxisome] + NADP+ [peroxisome] | several | - | Cyp2f2 | -
(No17) | 0.00010808 prot_Q64464 [cytosol] + pmet_MA-R01156 [peroxisome] => 6,7-dihydro-LTB4 [peroxisome] + NADP+ [peroxisome] | several | - | Cyp2j6 | -
(No18) | 0.00010808 prot_O09158 [cytosol] + pmet_MA-R01156 [peroxisome] => 6,7-dihydro-LTB4 [peroxisome] + NADP+ [peroxisome] | several | - | - | -
(No19) | 0.00010808 prot_Q64462 [cytosol] + pmet_MA-R01156 [peroxisome] => 6,7-dihydro-LTB4 [peroxisome] + NADP+ [peroxisome] | several | - | Cyp2s1 | -
(No20) | 0.00010808 prot_Q9EP75 [cytosol] + pmet_MA-R01156 [peroxisome] => 6,7-dihydro-LTB4 [peroxisome] + NADP+ [peroxisome] | several | - | Cyp2u1 | -
(No21) | 0.00010808 prot_Q6A152 [cytosol] + pmet_MA-R01156 [peroxisome] => 6,7-dihydro-LTB4 [peroxisome] + NADP+ [peroxisome] | several | - | Cyp3a13 | -
(No2) | 0.00010808 prot_P00184 [cytosol] + pmet_MA-R01152 [peroxisome] => 6,7-dihydro-5-oxo-LTB4 [peroxisome] + NADP+ [peroxisome] | several | - | Cyp1a1 | -
(No3) | 0.00010808 prot_P00186 [cytosol] + pmet_MA-R01152 [peroxisome] => 6,7-dihydro-5-oxo-LTB4 [peroxisome] + NADP+ [peroxisome] | several | - | Cyp1a2 | -
(No4) | 0.00010808 prot_Q64429 [cytosol] + pmet_MA-R01152 [peroxisome] => 6,7-dihydro-5-oxo-LTB4 [peroxisome] + NADP+ [peroxisome] | several | - | Cyp1b1 | -
(No5) | 0.00010808 prot_P15392 [cytosol] + pmet_MA-R01152 [peroxisome] => 6,7-dihydro-5-oxo-LTB4 [peroxisome] + NADP+ [peroxisome] | several | - | Cyp2a4 | -
(No6) | 0.00010808 prot_O55071 [cytosol] + pmet_MA-R01152 [peroxisome] => 6,7-dihydro-5-oxo-LTB4 [peroxisome] + NADP+ [peroxisome] | several | - | Cyp2b19 | -
(No7) | 0.00010808 prot_P12790 [cytosol] + pmet_MA-R01152 [peroxisome] => 6,7-dihydro-5-oxo-LTB4 [peroxisome] + NADP+ [peroxisome] | several | - | Cyp2b9 | -
(No8) | 0.00010808 prot_Q64458 [cytosol] + pmet_MA-R01152 [peroxisome] => 6,7-dihydro-5-oxo-LTB4 [peroxisome] + NADP+ [peroxisome] | several | - | Cyp2c29 | -
(No9) | 0.00010808 prot_P56655 [cytosol] + pmet_MA-R01152 [peroxisome] => 6,7-dihydro-5-oxo-LTB4 [peroxisome] + NADP+ [peroxisome] | several | - | Cyp2c38 | -
(No10) | 0.00010808 prot_P56656 [cytosol] + pmet_MA-R01152 [peroxisome] => 6,7-dihydro-5-oxo-LTB4 [peroxisome] + NADP+ [peroxisome] | several | - | Cyp2c39 | -
(No11) | 0.00010808 prot_Q9D816 [cytosol] + pmet_MA-R01152 [peroxisome] => 6,7-dihydro-5-oxo-LTB4 [peroxisome] + NADP+ [peroxisome] | several | - | Cyp2c55 | -
(No12) | 1.177e-05 prot_Q05421 [cytosol] + pmet_MA-R01152 [peroxisome] => 6,7-dihydro-5-oxo-LTB4 [peroxisome] + NADP+ [peroxisome] | several | - | - | -
(No13) | 0.00010808 prot_P33267 [cytosol] + pmet_MA-R01152 [peroxisome] => 6,7-dihydro-5-oxo-LTB4 [peroxisome] + NADP+ [peroxisome] | several | - | - | -
(No14) | 0.00010808 prot_O54750 [cytosol] + pmet_MA-R01152 [peroxisome] => 6,7-dihydro-5-oxo-LTB4 [peroxisome] + NADP+ [peroxisome] | several | - | Cyp2e1 | -
(No15) | 4.6764e-06 prot_Q9DBX6 [cytosol] + pmet_MA-R01152 [peroxisome] => 6,7-dihydro-5-oxo-LTB4 [peroxisome] + NADP+ [peroxisome] | several | - | Cyp2f2 | -
(No16) | 0.00010808 prot_Q9CX98 [cytosol] + pmet_MA-R01152 [peroxisome] => 6,7-dihydro-5-oxo-LTB4 [peroxisome] + NADP+ [peroxisome] | several | - | Cyp2j6 | -
(No17) | 0.00010808 prot_Q64464 [cytosol] + pmet_MA-R01152 [peroxisome] => 6,7-dihydro-5-oxo-LTB4 [peroxisome] + NADP+ [peroxisome] | several | - | - | -
(No18) | 0.00010808 prot_O09158 [cytosol] + pmet_MA-R01152 [peroxisome] => 6,7-dihydro-5-oxo-LTB4 [peroxisome] + NADP+ [peroxisome] | several | - | Cyp2s1 | -
(No19) | 0.00010808 prot_Q64462 [cytosol] + pmet_MA-R01152 [peroxisome] => 6,7-dihydro-5-oxo-LTB4 [peroxisome] + NADP+ [peroxisome] | several | - | Cyp2u1 | -
(No20) | 0.00010808 prot_Q9EP75 [cytosol] + pmet_MA-R01152 [peroxisome] => 6,7-dihydro-5-oxo-LTB4 [peroxisome] + NADP+ [peroxisome] | several | - | Cyp3a13 | -
(No21) | 0.00010808 prot_Q6A152 [cytosol] + pmet_MA-R01152 [peroxisome] => 6,7-dihydro-5-oxo-LTB4 [peroxisome] + NADP+ [peroxisome] | several | - | Cyp3a25 | -
(reversible) (No2) | 1.1292e-06 prot_Q8K354 [cytosol] + pmet_MA-R01148_REV [peroxisome] => 5-oxo-6-trans-LTB4 [peroxisome] + H+ [peroxisome] + NADPH [peroxisome] | several | - | Cbr3 | -
(reversible) (No3) | 1.1292e-06 prot_Q99LB2 [cytosol] + pmet_MA-R01148_REV [peroxisome] => 5-oxo-6-trans-LTB4 [peroxisome] + H+ [peroxisome] + NADPH [peroxisome] | several | - | Dhrs4 | -
(No2) | 1.5518e-06 prot_Q8K354 [cytosol] + pmet_MA-R01148 [peroxisome] => 6-trans-LTB4 [peroxisome] + NADP+ [peroxisome] | several | - | Cbr3 | -
(No3) | 1.5518e-06 prot_Q99LB2 [cytosol] + pmet_MA-R01148 [peroxisome] => 6-trans-LTB4 [peroxisome] + NADP+ [peroxisome] | several | - | Dhrs4 | -
(arm) | 5-oxo-6-trans-LTB4 + H+ + NADPH => pmet_MA-R01151 | endoplasmic reticulum | - | Cyp19a1 or Cyp1a1 or Cyp1a2 or Cyp1b1 or Cyp2a4 or Cyp2b13 or Cyp2b19 or Cyp2b9 or Cyp2c29 or Cyp2c38 or Cyp2c39 or Cyp2c55 or Cyp2c65 or Cyp2d22 or Cyp2e1 or Cyp2f2 or Cyp2j6 or Cyp2j9 or Cyp2s1 or Cyp2u1 or Cyp3a13 or Cyp3a25 or Cyp3a57 or Cyp3a59 or Cyp4b1 or Cyp4f14 or Cyp4x1 | -
(No1) | 0.00010808 prot_P28649 [cytosol] + pmet_MA-R01151 [endoplasmic reticulum] => 6,7-dihydro-5-oxo-LTB4 [endoplasmic reticulum] + NADP+ [endoplasmic reticulum] | several | - | Cyp19a1 | -
(arm) | 6,7-dihydro-5-oxo-LTB4 + H+ + NADPH => pmet_MA-R01155 | endoplasmic reticulum | - | Cyp19a1 or Cyp1a1 or Cyp1a2 or Cyp1b1 or Cyp2a4 or Cyp2b13 or Cyp2b19 or Cyp2b9 or Cyp2c29 or Cyp2c38 or Cyp2c39 or Cyp2c55 or Cyp2c65 or Cyp2c66 or Cyp2d22 or Cyp2e1 or Cyp2f2 or Cyp2j6 or Cyp2j9 or Cyp2s1 or Cyp2u1 or Cyp3a13 or Cyp3a25 or Cyp3a57 or Cyp3a59 or Cyp4b1 or Cyp4f14 or Cyp4x1 | -
(No1) | 0.00010808 prot_P28649 [cytosol] + pmet_MA-R01155 [endoplasmic reticulum] => 6,7-dihydro-LTB4 [endoplasmic reticulum] + NADP+ [endoplasmic reticulum] | several | - | Cyp19a1 | -
(reversible) (arm) | 6,7-dihydro-LTB4 + NADP+ => pmet_MA-R01155_REV | endoplasmic reticulum | - | Cyp19a1 or Cyp1a1 or Cyp1a2 or Cyp1b1 or Cyp2a4 or Cyp2b13 or Cyp2b19 or Cyp2b9 or Cyp2c29 or Cyp2c38 or Cyp2c39 or Cyp2c55 or Cyp2c65 or Cyp2c66 or Cyp2d22 or Cyp2e1 or Cyp2f2 or Cyp2j6 or Cyp2j9 or Cyp2s1 or Cyp2u1 or Cyp3a13 or Cyp3a25 or Cyp3a57 or Cyp3a59 or Cyp4b1 or Cyp4f14 or Cyp4x1 | -
(reversible) (No1) | 2.1701e-06 prot_P28649 [cytosol] + pmet_MA-R01155_REV [endoplasmic reticulum] => 6,7-dihydro-5-oxo-LTB4 [endoplasmic reticulum] + H+ [endoplasmic reticulum] + NADPH [endoplasmic reticulum] | several | - | Cyp19a1 | -
(reversible) (arm) | 6,7-dihydro-5-oxo-LTB4 + NADP+ => pmet_MA-R01151_REV | endoplasmic reticulum | - | Cyp19a1 or Cyp1a1 or Cyp1a2 or Cyp1b1 or Cyp2a4 or Cyp2b13 or Cyp2b19 or Cyp2b9 or Cyp2c29 or Cyp2c38 or Cyp2c39 or Cyp2c55 or Cyp2c65 or Cyp2d22 or Cyp2e1 or Cyp2f2 or Cyp2j6 or Cyp2j9 or Cyp2s1 or Cyp2u1 or Cyp3a13 or Cyp3a25 or Cyp3a57 or Cyp3a59 or Cyp4b1 or Cyp4f14 or Cyp4x1 | -
(reversible) (No1) | 2.1701e-06 prot_P28649 [cytosol] + pmet_MA-R01151_REV [endoplasmic reticulum] => 5-oxo-6-trans-LTB4 [endoplasmic reticulum] + H+ [endoplasmic reticulum] + NADPH [endoplasmic reticulum] | several | - | Cyp19a1 | -
(reversible) (No2) | 2.9551e-10 prot_P00184 [cytosol] + pmet_MA-R01151_REV [endoplasmic reticulum] => 5-oxo-6-trans-LTB4 [endoplasmic reticulum] + H+ [endoplasmic reticulum] + NADPH [endoplasmic reticulum] | several | - | Cyp1a1 | -
(reversible) (No3) | 2.9551e-10 prot_P00186 [cytosol] + pmet_MA-R01151_REV [endoplasmic reticulum] => 5-oxo-6-trans-LTB4 [endoplasmic reticulum] + H+ [endoplasmic reticulum] + NADPH [endoplasmic reticulum] | several | - | Cyp1a2 | -
(reversible) (No4) | 2.9551e-10 prot_Q64429 [cytosol] + pmet_MA-R01151_REV [endoplasmic reticulum] => 5-oxo-6-trans-LTB4 [endoplasmic reticulum] + H+ [endoplasmic reticulum] + NADPH [endoplasmic reticulum] | several | - | Cyp1b1 | -
(reversible) (No5) | 2.1701e-06 prot_P15392 [cytosol] + pmet_MA-R01151_REV [endoplasmic reticulum] => 5-oxo-6-trans-LTB4 [endoplasmic reticulum] + H+ [endoplasmic reticulum] + NADPH [endoplasmic reticulum] | several | - | Cyp2a4 | -
(reversible) (No6) | 2.1701e-06 prot_O55071 [cytosol] + pmet_MA-R01151_REV [endoplasmic reticulum] => 5-oxo-6-trans-LTB4 [endoplasmic reticulum] + H+ [endoplasmic reticulum] + NADPH [endoplasmic reticulum] | several | - | Cyp2b19 | -
(reversible) (No7) | 2.1701e-06 prot_P12790 [cytosol] + pmet_MA-R01151_REV [endoplasmic reticulum] => 5-oxo-6-trans-LTB4 [endoplasmic reticulum] + H+ [endoplasmic reticulum] + NADPH [endoplasmic reticulum] | several | - | Cyp2b9 | -
(reversible) (No8) | 2.1701e-06 prot_Q64458 [cytosol] + pmet_MA-R01151_REV [endoplasmic reticulum] => 5-oxo-6-trans-LTB4 [endoplasmic reticulum] + H+ [endoplasmic reticulum] + NADPH [endoplasmic reticulum] | several | - | Cyp2c29 | -
(reversible) (No9) | 2.1701e-06 prot_P56655 [cytosol] + pmet_MA-R01151_REV [endoplasmic reticulum] => 5-oxo-6-trans-LTB4 [endoplasmic reticulum] + H+ [endoplasmic reticulum] + NADPH [endoplasmic reticulum] | several | - | Cyp2c38 | -
(reversible) (No10) | 2.1701e-06 prot_P56656 [cytosol] + pmet_MA-R01151_REV [endoplasmic reticulum] => 5-oxo-6-trans-LTB4 [endoplasmic reticulum] + H+ [endoplasmic reticulum] + NADPH [endoplasmic reticulum] | several | - | Cyp2c39 | -
(reversible) (No11) | 2.1701e-06 prot_Q9D816 [cytosol] + pmet_MA-R01151_REV [endoplasmic reticulum] => 5-oxo-6-trans-LTB4 [endoplasmic reticulum] + H+ [endoplasmic reticulum] + NADPH [endoplasmic reticulum] | several | - | Cyp2c55 | -
(reversible) (No12) | 2.9394e-05 prot_Q05421 [cytosol] + pmet_MA-R01151_REV [endoplasmic reticulum] => 5-oxo-6-trans-LTB4 [endoplasmic reticulum] + H+ [endoplasmic reticulum] + NADPH [endoplasmic reticulum] | several | - | - | -
(reversible) (No13) | 2.1701e-06 prot_P33267 [cytosol] + pmet_MA-R01151_REV [endoplasmic reticulum] => 5-oxo-6-trans-LTB4 [endoplasmic reticulum] + H+ [endoplasmic reticulum] + NADPH [endoplasmic reticulum] | several | - | - | -
(reversible) (No14) | 2.1701e-06 prot_O54750 [cytosol] + pmet_MA-R01151_REV [endoplasmic reticulum] => 5-oxo-6-trans-LTB4 [endoplasmic reticulum] + H+ [endoplasmic reticulum] + NADPH [endoplasmic reticulum] | several | - | Cyp2e1 | -
(reversible) (No15) | 2.1701e-06 prot_Q9DBX6 [cytosol] + pmet_MA-R01151_REV [endoplasmic reticulum] => 5-oxo-6-trans-LTB4 [endoplasmic reticulum] + H+ [endoplasmic reticulum] + NADPH [endoplasmic reticulum] | several | - | Cyp2f2 | -
(reversible) (No16) | 2.1701e-06 prot_Q9CX98 [cytosol] + pmet_MA-R01151_REV [endoplasmic reticulum] => 5-oxo-6-trans-LTB4 [endoplasmic reticulum] + H+ [endoplasmic reticulum] + NADPH [endoplasmic reticulum] | several | - | Cyp2j6 | -
(reversible) (No17) | 2.1701e-06 prot_Q64464 [cytosol] + pmet_MA-R01151_REV [endoplasmic reticulum] => 5-oxo-6-trans-LTB4 [endoplasmic reticulum] + H+ [endoplasmic reticulum] + NADPH [endoplasmic reticulum] | several | - | - | -
(reversible) (No18) | 2.1701e-06 prot_O09158 [cytosol] + pmet_MA-R01151_REV [endoplasmic reticulum] => 5-oxo-6-trans-LTB4 [endoplasmic reticulum] + H+ [endoplasmic reticulum] + NADPH [endoplasmic reticulum] | several | - | Cyp2s1 | -
(reversible) (No19) | 2.1701e-06 prot_Q64462 [cytosol] + pmet_MA-R01151_REV [endoplasmic reticulum] => 5-oxo-6-trans-LTB4 [endoplasmic reticulum] + H+ [endoplasmic reticulum] + NADPH [endoplasmic reticulum] | several | - | Cyp2u1 | -
(reversible) (No20) | 2.1701e-06 prot_Q9EP75 [cytosol] + pmet_MA-R01151_REV [endoplasmic reticulum] => 5-oxo-6-trans-LTB4 [endoplasmic reticulum] + H+ [endoplasmic reticulum] + NADPH [endoplasmic reticulum] | several | - | Cyp3a13 | -
(reversible) (No21) | 2.1701e-06 prot_Q6A152 [cytosol] + pmet_MA-R01151_REV [endoplasmic reticulum] => 5-oxo-6-trans-LTB4 [endoplasmic reticulum] + H+ [endoplasmic reticulum] + NADPH [endoplasmic reticulum] | several | - | Cyp3a25 | -
(reversible) (arm) | 6,7-dihydro-5-oxo-LTB4 + ATP + CoA => pmet_MA-R01159_REV | endoplasmic reticulum | - | Acsbg1 or Acsbg2 or Acsl1 or Acsl3 or Acsl4 or Acsl5 or Acsl6 or Meikin or Slc27a2 | -
(reversible) (No1) | 4.6296e-05 prot_Q99PU5 [cytosol] + pmet_MA-R01159_REV [endoplasmic reticulum] => 5-oxo-12(R)-hydroxy-eicosa-(8E,10E,14Z)-trienoyl-CoA [endoplasmic reticulum] + AMP [endoplasmic reticulum] + PPi [endoplasmic reticulum] | several | - | Acsbg1 | -
(arm) | 5-oxo-12(R)-hydroxy-eicosa-(8E,10E,14Z)-trienoyl-CoA + AMP + PPi => pmet_MA-R01159 | endoplasmic reticulum | - | Acsbg1 or Acsbg2 or Acsl1 or Acsl3 or Acsl4 or Acsl5 or Acsl6 or Meikin or Slc27a2 | -
(No1) | 4.6296e-05 prot_Q99PU5 [cytosol] + pmet_MA-R01159 [endoplasmic reticulum] => 6,7-dihydro-5-oxo-LTB4 [endoplasmic reticulum] + ATP [endoplasmic reticulum] + CoA [endoplasmic reticulum] | several | - | Acsbg1 | -
(No2) | 4.6296e-05 prot_Q2XU92 [cytosol] + pmet_MA-R01159 [endoplasmic reticulum] => 6,7-dihydro-5-oxo-LTB4 [endoplasmic reticulum] + ATP [endoplasmic reticulum] + CoA [endoplasmic reticulum] | several | - | Acsbg2 | -
(No3) | 4.6296e-05 prot_P41216 [cytosol] + pmet_MA-R01159 [endoplasmic reticulum] => 6,7-dihydro-5-oxo-LTB4 [endoplasmic reticulum] + ATP [endoplasmic reticulum] + CoA [endoplasmic reticulum] | several | - | Acsl1 | -
(No4) | 4.6296e-05 prot_Q9CZW4 [cytosol] + pmet_MA-R01159 [endoplasmic reticulum] => 6,7-dihydro-5-oxo-LTB4 [endoplasmic reticulum] + ATP [endoplasmic reticulum] + CoA [endoplasmic reticulum] | several | - | Acsl3 | -
(No5) | 4.6296e-05 prot_Q9QUJ7 [cytosol] + pmet_MA-R01159 [endoplasmic reticulum] => 6,7-dihydro-5-oxo-LTB4 [endoplasmic reticulum] + ATP [endoplasmic reticulum] + CoA [endoplasmic reticulum] | several | - | Acsl4 | -
(No6) | 4.6296e-05 prot_Q8JZR0 [cytosol] + pmet_MA-R01159 [endoplasmic reticulum] => 6,7-dihydro-5-oxo-LTB4 [endoplasmic reticulum] + ATP [endoplasmic reticulum] + CoA [endoplasmic reticulum] | several | - | Acsl5 | -
(No7) | 4.6296e-05 prot_Q91WC3 [cytosol] + pmet_MA-R01159 [endoplasmic reticulum] => 6,7-dihydro-5-oxo-LTB4 [endoplasmic reticulum] + ATP [endoplasmic reticulum] + CoA [endoplasmic reticulum] | several | - | Acsl6 | -
(No8) | 4.6296e-05 prot_Q5F2C3 [cytosol] + pmet_MA-R01159 [endoplasmic reticulum] => 6,7-dihydro-5-oxo-LTB4 [endoplasmic reticulum] + ATP [endoplasmic reticulum] + CoA [endoplasmic reticulum] | several | - | Meikin | -
(No9) | 4.6296e-05 prot_O35488 [cytosol] + pmet_MA-R01159 [endoplasmic reticulum] => 6,7-dihydro-5-oxo-LTB4 [endoplasmic reticulum] + ATP [endoplasmic reticulum] + CoA [endoplasmic reticulum] | several | - | Slc27a2 | -
(reversible) (No2) | 4.6296e-05 prot_Q2XU92 [cytosol] + pmet_MA-R01159_REV [endoplasmic reticulum] => 5-oxo-12(R)-hydroxy-eicosa-(8E,10E,14Z)-trienoyl-CoA [endoplasmic reticulum] + AMP [endoplasmic reticulum] + PPi [endoplasmic reticulum] | several | - | Acsbg2 | -
(reversible) (No3) | 4.6296e-05 prot_P41216 [cytosol] + pmet_MA-R01159_REV [endoplasmic reticulum] => 5-oxo-12(R)-hydroxy-eicosa-(8E,10E,14Z)-trienoyl-CoA [endoplasmic reticulum] + AMP [endoplasmic reticulum] + PPi [endoplasmic reticulum] | several | - | Acsl1 | -
(reversible) (No4) | 4.6296e-05 prot_Q9CZW4 [cytosol] + pmet_MA-R01159_REV [endoplasmic reticulum] => 5-oxo-12(R)-hydroxy-eicosa-(8E,10E,14Z)-trienoyl-CoA [endoplasmic reticulum] + AMP [endoplasmic reticulum] + PPi [endoplasmic reticulum] | several | - | Acsl3 | -
(reversible) (No5) | 4.6296e-05 prot_Q9QUJ7 [cytosol] + pmet_MA-R01159_REV [endoplasmic reticulum] => 5-oxo-12(R)-hydroxy-eicosa-(8E,10E,14Z)-trienoyl-CoA [endoplasmic reticulum] + AMP [endoplasmic reticulum] + PPi [endoplasmic reticulum] | several | - | Acsl4 | -
(reversible) (No6) | 4.6296e-05 prot_Q8JZR0 [cytosol] + pmet_MA-R01159_REV [endoplasmic reticulum] => 5-oxo-12(R)-hydroxy-eicosa-(8E,10E,14Z)-trienoyl-CoA [endoplasmic reticulum] + AMP [endoplasmic reticulum] + PPi [endoplasmic reticulum] | several | - | Acsl5 | -
(reversible) (No7) | 4.6296e-05 prot_Q91WC3 [cytosol] + pmet_MA-R01159_REV [endoplasmic reticulum] => 5-oxo-12(R)-hydroxy-eicosa-(8E,10E,14Z)-trienoyl-CoA [endoplasmic reticulum] + AMP [endoplasmic reticulum] + PPi [endoplasmic reticulum] | several | - | Acsl6 | -
(reversible) (No8) | 4.6296e-05 prot_Q5F2C3 [cytosol] + pmet_MA-R01159_REV [endoplasmic reticulum] => 5-oxo-12(R)-hydroxy-eicosa-(8E,10E,14Z)-trienoyl-CoA [endoplasmic reticulum] + AMP [endoplasmic reticulum] + PPi [endoplasmic reticulum] | several | - | Meikin | -
(reversible) (No9) | 4.6296e-05 prot_O35488 [cytosol] + pmet_MA-R01159_REV [endoplasmic reticulum] => 5-oxo-12(R)-hydroxy-eicosa-(8E,10E,14Z)-trienoyl-CoA [endoplasmic reticulum] + AMP [endoplasmic reticulum] + PPi [endoplasmic reticulum] | several | - | Slc27a2 | -
(reversible) (No2) | 2.9551e-10 prot_P00184 [cytosol] + pmet_MA-R01155_REV [endoplasmic reticulum] => 6,7-dihydro-5-oxo-LTB4 [endoplasmic reticulum] + H+ [endoplasmic reticulum] + NADPH [endoplasmic reticulum] | several | - | Cyp1a1 | -
(reversible) (No3) | 2.9551e-10 prot_P00186 [cytosol] + pmet_MA-R01155_REV [endoplasmic reticulum] => 6,7-dihydro-5-oxo-LTB4 [endoplasmic reticulum] + H+ [endoplasmic reticulum] + NADPH [endoplasmic reticulum] | several | - | Cyp1a2 | -